One subsystem of Path2Models BMID000000141907, a genome-scale metabolic model of Caldilinea aerophila (strain DSM 14535 / JCM 11387 / NBRC 104270 / STL-6-O1): 3 reactions and 3 genes.
The model assigns no subsystems; reactions are grouped by the KEGG pathway of their KEGG reaction, so a group may be only a fragment of its pathway. Arrows are two-way because the pipeline did not curate directions.

1. Urea amidohydrolase, EC 3.5.1.5
   2 H(+) + urea + H2O ⇌ CO(2) + 2 NH4(+)  (intracellular)
   Genes: CLDAP_03160 or CLDAP_03170
   KEGG R00131

2. 4-(ethylamino)-2-hydroxy-6-(isopropylamino)-1,3,5-triazine ethylaminohydrolase, EC 3.5.99.3
   H2O + 4-amino-6-chloro-1,3,5-triazin-2-ol ⇌ 2 H(+) + ammelide + Cl(-)  (intracellular)
   Genes: CLDAP_32830
   KEGG R06966

3. 4-(Ethylamino)-2-hydroxy-6-(isopropylamino)-1,3,5-triazine ethylaminohydrolase, EC 3.5.99.3
   H(+) + 4-ethylamino-6-isopropylamino-1,3,5-triazin-2-ol + H2O ⇌ N-isopropylammelide + ethylamine  (intracellular)
   Genes: CLDAP_32830
   KEGG R05559

Subsystem: Atrazine degradation